Streptomycin biosynthesis in Idiomarina loihiensis (strain ATCC BAA-735 / DSM 15497 / L2-TR)
Subsystem of Path2Models BMID000000141347, a genome-scale metabolic model of Idiomarina loihiensis (strain ATCC BAA-735 / DSM 15497 / L2-TR). It holds 5 reactions and 7 genes.
The model assigns no subsystems; reactions are grouped by the KEGG pathway of their KEGG reaction, so a group may be only a fragment of its pathway. Arrows are two-way because the pipeline did not curate directions.

- H2O + dTDP-4-dehydro-6-deoxy-alpha-D-glucose <-> dTDP-alpha-D-glucose in the intracellular. dTDPglucose 4,6-hydro-lyase (EC 4.2.1.46), encoded by rfbB or MetaCyc_GI0U_541_MONOMER.
- H(+) + diphosphate(3-) + dTDP-alpha-D-glucose <-> H(+) + dTTP(3-) + alpha-D-glucose 1-phosphate(2-) in the intracellular. dTTP:alpha-D-glucose-1-phosphate thymidylyltransferase (EC 2.7.7.24, 2.7.7.33), encoded by rfbA or MetaCyc_GI0U_542_MONOMER.
- beta-D-glucose 6-phosphate(2-) <-> alpha-D-glucose 1-phosphate(2-) in the intracellular. alpha-D-Glucose 1-phosphate 1,6-phosphomutase (EC 5.4.2.2, 5.4.2.5), encoded by pgm.
- beta-D-glucose 6-phosphate(2-) <-> 1D-myo-inositol 3-phosphate(2-) in the intracellular. 1D-myo-inositol-3-phosphate lyase (isomerizing) (EC 5.5.1.4), no gene assigned.
- H2O + 1D-myo-inositol 3-phosphate(2-) <-> myo-inositol + phosphate in the intracellular. 1D-myo-Inositol 3-phosphate phosphohydrolase (EC 3.1.3.25), encoded by suhB or MetaCyc_GI0U_2057_MONOMER.